Organism: Homo sapiens
Category: Metabolic

Summary:
A triglyceride (TG, triacylglycerol, TAG, or triacylglyceride) is an ester derived from glycerol and three fatty acids. Triglycerides are the main constituents of body fat in humans and other animals, as well as vegetable fat. They are also present in the blood to enable the bidirectional transference of adipose fat and blood glucose from the liver, and are a major component of human skin oils. (Wikipedia) De novo biosynthesis of triglycerides is also known as the phosphatidic acid pathway, and it is mainly associated with the liver and adipose tissue. All membrane-localized enzymes are coloured dark green in the image. First, dihydroxyacetone phosphate (or glycerone phosphate) from glycolysis is used by the cytosolic enzyme glycerol-3-phosphate dehydrogenase [NAD(+)] to synthesize sn-glycerol 3-phosphate. Second, the mitochondrial outer membrane enzyme glycerol-3-phosphate acyltransferase esterifies an acyl-group to the sn-1 position of sn-glycerol 3-phosphate to form 1-acyl-sn-glycerol 3-phosphate (lysophosphatidic acid or LPA). The next three steps are localized to the endoplasmic reticulum membrane. The enzyme 1-acyl-sn-glycerol-3-phosphate acyltransferase converts LPA into phosphatidic acid (1,2-diacyl-sn-glycerol 3-phosphate) by esterifying an acyl-group to the sn-2 position of the glycerol backbone. Next, magnesium-dependent phosphatidate phosphatase catalyzes the conversion of phosphatidic acid into diacylglycerol. Last, the enzyme diacylglycerol O-acyltransferase synthesizes triacylglycerol from diacylglycerol and a fatty acyl-CoA.

Reactions:
1. NADH + Dihydroxyacetone phosphate + Hydrogen Ion => NAD + Glycerol 3-phosphate; enzyme: Glycerol-3-phosphate dehydrogenase [NAD(+)], cytoplasmic (GPD1)
2. Eicosanoyl-CoA + Glycerol 3-phosphate => Coenzyme A + LPA(20:0/0:0); enzyme: Glycerol-3-phosphate acyltransferase 1, mitochondrial (GPAM)
3. LPA(20:0/0:0) + Stearoyl-CoA => Coenzyme A + PA(20:0/18:0); enzyme: 1-acyl-sn-glycerol-3-phosphate acyltransferase alpha (AGPAT1)
4. Water + PA(20:0/18:0) => DG(20:0/18:0/0:0) + Phosphate; enzyme: Phosphatidate phosphatase LPIN1 (LPIN1)
5. DG(20:0/18:0/0:0) + Anteisoheptadecanoyl-CoA => Coenzyme A + TG(20:0/18:0/a-17:0); enzyme: Diacylglycerol O-acyltransferase 1 (DGAT1)

Linked pathways:
Glycolysis via Dihydroxyacetone phosphate

Proteins:
Glycerol-3-phosphate acyltransferase 1, mitochondrial (GPAM, Q9HCL2); Glycerol-3-phosphate dehydrogenase [NAD(+)], cytoplasmic (GPD1, P21695); 1-acyl-sn-glycerol-3-phosphate acyltransferase alpha (AGPAT1, Q99943); Diacylglycerol O-acyltransferase 1 (DGAT1, O75907); Phosphatidate phosphatase LPIN1 (LPIN1, Q14693)

Metabolites:
Anteisoheptadecanoyl-CoA; Coenzyme A; DG(20:0/18:0/0:0); Dihydroxyacetone phosphate; Eicosanoyl-CoA; Glycerol 3-phosphate; Hydrogen Ion; LPA(20:0/0:0); NAD; NADH; PA(20:0/18:0); Phosphate; Stearoyl-CoA; TG(20:0/18:0/a-17:0); Water

References:
PMID 18238778, PMID 21873652, PMID 16214399, PMID 8944226, PMID 24549054, PMID 7772607, PMID 14702039, PMID 17974005

Pathway: De Novo Triacylglycerol Biosynthesis TG(20:0/18:0/a-17:0) (SMP0033733, PW034635)